Path2Models BMID000000142695: C5-Branched dibasic acid metabolism
Organism: Ruminococcus champanellensis (strain DSM 18848 / JCM 17042 / 18P13)
1 reaction and 2 genes.
The model assigns no subsystems; reactions are grouped by the KEGG pathway of their KEGG reaction, so a group may be only a fragment of its pathway. Arrows are two-way because the pipeline did not curate directions.

1. pyruvate:pyruvate acetaldehydetransferase (decarboxylating) (MNXR392_i), EC 2.2.1.6, 4.1.3.18
   H(+) + 2 pyruvate ⇌ CO(2) + 2-acetyllactate  (intracellular)
   Genes: ilvN or ilvB

Genes: ilvN, ilvB